Lactobacillus gasseri 2016 (Tjmoutinho/Lactobacillus): Transport
Organism: Lactobacillus gasseri 2016
95 reactions and 63 genes.
The model file names no subsystems; reactions are grouped by the subsystem or pathway that their identifiers have in BiGG, VMH, KEGG or MetaCyc, so a group may be only a fragment of its pathway.

- 2 H+ [cytosol] + H2 [cytosol] + Ubiquinone-8 [cytosol] => 2 H+ [extracellular] + Ubiquinol-8 [cytosol]. hydrogenase (ubiquinone-8: 2 protons) (EC 1.18.99.1), encoded by 1346615_._3_._peg_._1373.
- H2O [cytosol] + ATP [cytosol] + L-methionine R-oxide [extracellular] => ADP [cytosol] + Phosphate [cytosol] + H+ [cytosol] + L-methionine R-oxide [cytosol]. L-methionine R-oxide transport via ABC system, encoded by 1346615_._3_._peg_._151 and 1346615_._3_._peg_._153.
- H2O [cytosol] + ATP [cytosol] + Pb [cytosol] => ADP [cytosol] + Phosphate [cytosol] + H+ [cytosol] + Pb [extracellular]. Lead (Pb+2) ABC transporter, encoded by 1346615_._3_._peg_._1409 or 1346615_._3_._peg_._292.
- Glycine [extracellular] + H+ [extracellular] <=> Glycine [cytosol] + H+ [cytosol]. glycine transport in/out via proton symport (EC 2.A.3.1.-), encoded by 1346615_._3_._peg_._1537 or 1346615_._3_._peg_._1646.
- H2O [cytosol] + ATP [cytosol] + L-alanylglycine [extracellular] => ADP [cytosol] + Phosphate [cytosol] + H+ [cytosol] + L-alanylglycine [cytosol]. oligopeptide-transporting ATPase (EC 3.6.3.23, 3.A.1.5.-), encoded by 1346615_._3_._peg_._80 or 1346615_._3_._peg_._82 or 1346615_._3_._peg_._79 or (1346615_._3_._peg_._1201 or 1346615_._3_._peg_._33 or 1346615_._3_._peg_._83 or 1346615_._3_._peg_._84).
- H2O [cytosol] + ATP [cytosol] + ala-L-Thr-L [extracellular] => ADP [cytosol] + Phosphate [cytosol] + H+ [cytosol] + ala-L-Thr-L [cytosol]. Dipeptide transport via ABC system (ala-thr) (EC 3.A.1.5.-), encoded by 1346615_._3_._peg_._80 or 1346615_._3_._peg_._82 or 1346615_._3_._peg_._79 or (1346615_._3_._peg_._1201 or 1346615_._3_._peg_._33 or 1346615_._3_._peg_._83 or 1346615_._3_._peg_._84).
- H2O [cytosol] + ATP [cytosol] + ala-L-glu-L [extracellular] => ADP [cytosol] + Phosphate [cytosol] + H+ [cytosol] + ala-L-glu-L [cytosol]. Dipeptide transport via ABC system (ala-glu) (EC 3.A.1.5.-), encoded by 1346615_._3_._peg_._80 or 1346615_._3_._peg_._82 or 1346615_._3_._peg_._79 or (1346615_._3_._peg_._1201 or 1346615_._3_._peg_._33 or 1346615_._3_._peg_._83 or 1346615_._3_._peg_._84).
- Phosphoenolpyruvate [cytosol] + Salicin [extracellular] <=> Pyruvate [cytosol] + Salicin-6P [cytosol]. salicin transport via PEP:Pyr PTS, encoded by (1346615_._3_._peg_._1204 or 1346615_._3_._peg_._1291) and (1346615_._3_._peg_._1204 or 1346615_._3_._peg_._1291) and (1346615_._3_._peg_._1204 or 1346615_._3_._peg_._1291) and 1346615_._3_._peg_._682.
- Phosphoenolpyruvate [cytosol] + GLUM [extracellular] <=> Pyruvate [cytosol] + D-Glucosamine phosphate [cytosol]. D-glucosamine transport via PEP:Pyr PTS, encoded by 1346615_._3_._peg_._682.
- Phosphoenolpyruvate [cytosol] + D-Fructose [extracellular] <=> Pyruvate [cytosol] + D-fructose-1-phosphate [cytosol]. D-fructose transport via PEP:Pyr PTS, encoded by 1346615_._3_._peg_._1262 and 1346615_._3_._peg_._1262 and 1346615_._3_._peg_._1262 and 1346615_._3_._peg_._682.
- Phosphoenolpyruvate [cytosol] + D-Mannitol [extracellular] <=> Pyruvate [cytosol] + D-mannitol-1-phosphate [cytosol]. mannitol transport via PEP:Pyr PTS, encoded by 1346615_._3_._peg_._682.
- Phosphoenolpyruvate [cytosol] + Maltose [extracellular] <=> Pyruvate [cytosol] + maltose-6-phosphate [cytosol]. maltose transport via PEP:Pyr PTS, encoded by 1346615_._3_._peg_._682.
- Phosphoenolpyruvate [cytosol] + Sucrose [extracellular] <=> Pyruvate [cytosol] + 6-Phosphosucrose [cytosol]. sucrose transport via PEP:Pyr PTS, encoded by (1346615_._3_._peg_._1025 or 1346615_._3_._peg_._1315) and (1346615_._3_._peg_._1025 or 1346615_._3_._peg_._1315) and 1346615_._3_._peg_._682.
- Phosphoenolpyruvate [cytosol] + Dulcose [extracellular] <=> Pyruvate [cytosol] + Galactitol 1-phosphate [cytosol]. Galactitol transport via PEP:Pyr PTS, encoded by 1346615_._3_._peg_._1366 and 1346615_._3_._peg_._682.
- Phosphoenolpyruvate [cytosol] + N-Acetyl-D-glucosamine [extracellular] <=> Pyruvate [cytosol] + N-Acetyl-D-glucosamine 6-phosphate [cytosol]. N-Acetyl-D-glucosamine transport via PEP:Pyr PTS, encoded by 1346615_._3_._peg_._682.
- Phosphoenolpyruvate [cytosol] + Ursin [extracellular] <=> Pyruvate [cytosol] + Arbutin-6P [cytosol]. arbutin transport via PEP:Pyr PTS, encoded by (1346615_._3_._peg_._1204 or 1346615_._3_._peg_._1291) and (1346615_._3_._peg_._1204 or 1346615_._3_._peg_._1291) and (1346615_._3_._peg_._1204 or 1346615_._3_._peg_._1291) and 1346615_._3_._peg_._682.
- Phosphoenolpyruvate [cytosol] + LACT [extracellular] <=> Pyruvate [cytosol] + Lactose-6-phosphate [cytosol]. Lactose transport via PEP:Pyr PTS, encoded by (1346615_._3_._peg_._1126 or 1346615_._3_._peg_._970) or (1346615_._3_._peg_._1125 or 1346615_._3_._peg_._969) or (1346615_._3_._peg_._1126 or 1346615_._3_._peg_._970).
- Phosphoenolpyruvate [cytosol] + Sorbitol [extracellular] <=> Pyruvate [cytosol] + Sorbitol 6-phosphate [cytosol]. D-sorbitol transport via PEP:Pyr PTS, encoded by 1346615_._3_._peg_._682.
- Phosphoenolpyruvate [cytosol] + D-Mannose [extracellular] <=> Pyruvate [cytosol] + D-mannose-6-phosphate [cytosol]. D-mannose transport via PEP:Pyr PTS, encoded by 1346615_._3_._peg_._1332 or ((1346615_._3_._peg_._1144 or 1346615_._3_._peg_._1334) and 1346615_._3_._peg_._1333 and 1346615_._3_._peg_._1334 and 1346615_._3_._peg_._682).
- D-Glucose [extracellular] + Phosphoenolpyruvate [cytosol] <=> Pyruvate [cytosol] + D-glucose-6-phosphate [cytosol]. D-glucose transport via PEP:Pyr PTS, encoded by 1346615_._3_._peg_._682.
- Phosphoenolpyruvate [cytosol] + TRHL [extracellular] <=> Pyruvate [cytosol] + Trehalose 6-phosphate [cytosol]. trehalose transport via PEP:Pyr PTS, encoded by 1346615_._3_._peg_._1163 and 1346615_._3_._peg_._1163 and 1346615_._3_._peg_._682.
- Phosphoenolpyruvate [cytosol] + CELB [extracellular] <=> Pyruvate [cytosol] + cellobiose 6-phoshate [cytosol]. cellobiose transport via PEP:Pyr PTS, encoded by ((1346615_._3_._peg_._1198 or 1346615_._3_._peg_._1210 or 1346615_._3_._peg_._1384 or 1346615_._3_._peg_._753 or 1346615_._3_._peg_._818 or 1346615_._3_._peg_._826) and 1346615_._3_._peg_._824) or 1346615_._3_._peg_._825.
- H2O [cytosol] + ATP [cytosol] + Cd2+ [cytosol] => ADP [cytosol] + Phosphate [cytosol] + H+ [cytosol] + Cd2+ [extracellular]. Cadmium-translocating P-type ATPase (EC 3.6.3.3, 3.6.3.46, 3.A.3.-.-), encoded by 1346615_._3_._peg_._1409 or 1346615_._3_._peg_._292.
- H2O [cytosol] + ATP [cytosol] + Glycerol-3-phosphate [extracellular] => ADP [cytosol] + Phosphate [cytosol] + H+ [cytosol] + Glycerol-3-phosphate [cytosol]. ATP phosphohydrolase (glycerol-3-phosphate-importing) (EC 3.6.3.20, 7.6.2.j), encoded by 1346615_._3_._peg_._1678.
- H2O [cytosol] => H2O [extracellular]. H2Ot5, no gene assigned.
- H2O [cytosol] + ATP [cytosol] + Cys-Gly [extracellular] => ADP [cytosol] + Phosphate [cytosol] + H+ [cytosol] + Cys-Gly [cytosol]. oligopeptide-transporting ATPase (EC 3.6.3.23, 3.A.1.5.-), encoded by 1346615_._3_._peg_._80 or 1346615_._3_._peg_._82 or 1346615_._3_._peg_._79 or (1346615_._3_._peg_._1201 or 1346615_._3_._peg_._33 or 1346615_._3_._peg_._83 or 1346615_._3_._peg_._84).
- L-Arginine [extracellular] + Ornithine [cytosol] <=> L-Arginine [cytosol] + Ornithine [extracellular]. arginine/ornithine antiporter, encoded by 1346615_._3_._peg_._1181.
- H2O [cytosol] + ATP [cytosol] + Gly-Met [extracellular] => ADP [cytosol] + Phosphate [cytosol] + H+ [cytosol] + Gly-Met [cytosol]. oligopeptide-transporting ATPase (EC 3.6.3.23, 3.A.1.5.-), encoded by 1346615_._3_._peg_._80 or 1346615_._3_._peg_._82 or 1346615_._3_._peg_._79 or (1346615_._3_._peg_._1201 or 1346615_._3_._peg_._33 or 1346615_._3_._peg_._83 or 1346615_._3_._peg_._84).
- H2O [cytosol] + ATP [cytosol] + Phosphate [extracellular] <=> ADP [cytosol] + 2 Phosphate [cytosol] + H+ [cytosol]. phosphate-transporting ATPase (EC 3.6.3.27, 3.A.1.7.-, 7.3.2.1), encoded by 1346615_._3_._peg_._1176 and 1346615_._3_._peg_._1177 and 1346615_._3_._peg_._1178 and 1346615_._3_._peg_._1179.
- H2O [cytosol] + ATP [cytosol] + L-Methionine [extracellular] => ADP [cytosol] + Phosphate [cytosol] + L-Methionine [cytosol] + H+ [cytosol]. nonpolar-amino-acid-transporting ATPase (EC 3.6.3.22), encoded by 1346615_._3_._peg_._151 and 1346615_._3_._peg_._153.
- 0.5 O2 [cytosol] + 2.5 H+ [cytosol] + Ubiquinol-8 [cytosol] => H2O [cytosol] + 2.5 H+ [extracellular] + Ubiquinone-8 [cytosol]. cytochrome oxidase bo3 (ubiquinol-8: 2.5 protons), encoded by 1346615_._3_._peg_._1373 and 1346615_._3_._peg_._1374.
- H2O [cytosol] + ATP [cytosol] + Zn2+ [extracellular] => ADP [cytosol] + Phosphate [cytosol] + Zn2+ [cytosol] + H+ [cytosol]. zinc transport via ABC system (EC 3.A.1.15.-, 7.2.2.s), encoded by 1346615_._3_._peg_._1257.
- H2O [cytosol] + ATP [cytosol] + ala-L-asp-L [extracellular] => ADP [cytosol] + Phosphate [cytosol] + H+ [cytosol] + ala-L-asp-L [cytosol]. oligopeptide-transporting ATPase (EC 3.6.3.23, 3.A.1.5.-), encoded by 1346615_._3_._peg_._80 or 1346615_._3_._peg_._82 or 1346615_._3_._peg_._79 or (1346615_._3_._peg_._1201 or 1346615_._3_._peg_._33 or 1346615_._3_._peg_._83 or 1346615_._3_._peg_._84).
- H2O [cytosol] + ATP [cytosol] + Gly-Phe [extracellular] => ADP [cytosol] + Phosphate [cytosol] + H+ [cytosol] + Gly-Phe [cytosol]. Gly-Phe ABC transporters (EC 3.A.1.5.-), encoded by 1346615_._3_._peg_._80 or 1346615_._3_._peg_._82 or 1346615_._3_._peg_._79 or (1346615_._3_._peg_._1201 or 1346615_._3_._peg_._33 or 1346615_._3_._peg_._83 or 1346615_._3_._peg_._84).
- H+ [extracellular] + D-Serine [extracellular] <=> H+ [cytosol] + D-Serine [cytosol]. D-serine transport via proton symport (EC 2.A.3.1.-), encoded by 1346615_._3_._peg_._1537 or 1346615_._3_._peg_._1646.
- L-Glutamate [extracellular] + GABA [cytosol] <=> L-Glutamate [cytosol] + GABA [extracellular]. 4-aminobutyrate/glutamate antiport, encoded by 1346615_._3_._peg_._1480.
- L-Serine [extracellular] + H+ [extracellular] <=> L-Serine [cytosol] + H+ [cytosol]. SERt2 (EC 2.A.42.-.-), encoded by 1346615_._3_._peg_._1537 or 1346615_._3_._peg_._1646.
- H2O [cytosol] + ATP [cytosol] + D-Methionine [extracellular] => ADP [cytosol] + Phosphate [cytosol] + H+ [cytosol] + D-Methionine [cytosol]. D-methionine transport via ABC system (EC 7.4.2.j), encoded by 1346615_._3_._peg_._151 and 1346615_._3_._peg_._153.
- H2O [cytosol] + ATP [cytosol] + Butyro-betaine [extracellular] => ADP [cytosol] + Phosphate [cytosol] + H+ [cytosol] + Butyro-betaine [cytosol]. Butyro-betaine ABC transport, encoded by (1346615_._3_._peg_._10 or 1346615_._3_._peg_._11) and (1346615_._3_._peg_._10 or 1346615_._3_._peg_._11) and 1346615_._3_._peg_._9.
- H2O [cytosol] + ATP [cytosol] + Gly-Cys [extracellular] => ADP [cytosol] + Phosphate [cytosol] + H+ [cytosol] + Gly-Cys [cytosol]. Gly-Cys ABC transporters (EC 3.A.1.5.-), encoded by 1346615_._3_._peg_._80 or 1346615_._3_._peg_._82 or 1346615_._3_._peg_._79 or (1346615_._3_._peg_._1201 or 1346615_._3_._peg_._33 or 1346615_._3_._peg_._83 or 1346615_._3_._peg_._84).
- H+ [extracellular] + XAN [extracellular] <=> H+ [cytosol] + XAN [cytosol]. Xanthine ion-coupled transport (EC 2.A.40.-.-), encoded by 1346615_._3_._peg_._858.
- H2O [cytosol] + ATP [cytosol] + Gly-Gln [extracellular] => ADP [cytosol] + Phosphate [cytosol] + H+ [cytosol] + Gly-Gln [cytosol]. oligopeptide-transporting ATPase (EC 3.6.3.23, 3.A.1.5.-), encoded by 1346615_._3_._peg_._80 or 1346615_._3_._peg_._82 or 1346615_._3_._peg_._79 or (1346615_._3_._peg_._1201 or 1346615_._3_._peg_._33 or 1346615_._3_._peg_._83 or 1346615_._3_._peg_._84).
- H+ [extracellular] + Riboflavin [extracellular] <=> H+ [cytosol] + Riboflavin [cytosol]. riboflavin transport in via proton symport, encoded by 1346615_._3_._peg_._199.
- H+ [extracellular] + D-Alanine [extracellular] <=> H+ [cytosol] + D-Alanine [cytosol]. D-alanine transport via proton symport (EC 2.A.3.1.-), encoded by (1346615_._3_._peg_._1537 or 1346615_._3_._peg_._1646) or (1346615_._3_._peg_._1537 or 1346615_._3_._peg_._1646).
- L-Malate [extracellular] + Na+ [extracellular] <=> L-Malate [cytosol] + Na+ [cytosol]. Na+/malate symporter, encoded by 1346615_._3_._peg_._1131.
- H+ [extracellular] + L-Malate [extracellular] <=> H+ [cytosol] + L-Malate [cytosol]. Maltose permease MAL31 (EC 2.A.56.-.-), encoded by 1346615_._3_._peg_._1131.
- H2O [cytosol] + ATP [cytosol] + BET [extracellular] => ADP [cytosol] + Phosphate [cytosol] + H+ [cytosol] + BET [cytosol]. Glycine betaine transport via ABC system (EC 3.A.1.12.-), encoded by ((1346615_._3_._peg_._10 or 1346615_._3_._peg_._11) and (1346615_._3_._peg_._10 or 1346615_._3_._peg_._11) and 1346615_._3_._peg_._9) or 1346615_._3_._peg_._9.
- H2O [cytosol] + ATP [cytosol] + Gly-Tyr [extracellular] => ADP [cytosol] + Phosphate [cytosol] + H+ [cytosol] + Gly-Tyr [cytosol]. Gly-Try ABC transporters (EC 3.A.1.5.-), encoded by 1346615_._3_._peg_._80 or 1346615_._3_._peg_._82 or 1346615_._3_._peg_._79 or (1346615_._3_._peg_._1201 or 1346615_._3_._peg_._33 or 1346615_._3_._peg_._83 or 1346615_._3_._peg_._84).
- H2O [cytosol] + ATP [cytosol] + fe3 [extracellular] => ADP [cytosol] + Phosphate [cytosol] + H+ [cytosol] + fe3 [cytosol]. ATP phosphohydrolase (ferric-ion-transporting) (EC 3.6.3.30, 7.2.2.e), no gene assigned.
- H+ [cytosol] + Na+ [extracellular] <=> H+ [extracellular] + Na+ [cytosol]. Proton sodium antiport, encoded by 1346615_._3_._peg_._1358 or 1346615_._3_._peg_._1358.
- Co2+ [cytosol] <=> Co2+ [extracellular]. cobalt transport in/out via permease (no H+), encoded by 1346615_._3_._peg_._1441.
- H2O [cytosol] + ATP [cytosol] + ARSENOBETAINE [extracellular] => ADP [cytosol] + Phosphate [cytosol] + H+ [cytosol] + ARSENOBETAINE [cytosol]. arsenobetaine transport in via ABC system, encoded by (1346615_._3_._peg_._10 or 1346615_._3_._peg_._11) and (1346615_._3_._peg_._10 or 1346615_._3_._peg_._11) and 1346615_._3_._peg_._9.
- H2O [cytosol] + ATP [cytosol] + L-Methionine S-oxide [extracellular] => ADP [cytosol] + Phosphate [cytosol] + H+ [cytosol] + L-Methionine S-oxide [cytosol]. L-methionine S-oxide transport via ABC system, encoded by 1346615_._3_._peg_._151 and 1346615_._3_._peg_._153.
- 2-Oxoglutarate [extracellular] + H+ [extracellular] <=> 2-Oxoglutarate [cytosol] + H+ [cytosol]. Transport of a-ketoglutarate, extracellular (EC 2.A.1.6.-), encoded by 1346615_._3_._peg_._1131.
- H2O [cytosol] + ATP [cytosol] + Hg2+ [cytosol] => ADP [cytosol] + Phosphate [cytosol] + H+ [cytosol] + Hg2+ [extracellular]. Mercury (Hg+2) ABC transporter, encoded by 1346615_._3_._peg_._1409 or 1346615_._3_._peg_._292.
- H2O [cytosol] + ATP [cytosol] + Ala-Leu [extracellular] => ADP [cytosol] + Phosphate [cytosol] + H+ [cytosol] + Ala-Leu [cytosol]. oligopeptide-transporting ATPase (EC 3.6.3.23, 3.A.1.5.-), encoded by 1346615_._3_._peg_._80 or 1346615_._3_._peg_._82 or 1346615_._3_._peg_._79 or (1346615_._3_._peg_._1201 or 1346615_._3_._peg_._33 or 1346615_._3_._peg_._83 or 1346615_._3_._peg_._84).
- H2O [cytosol] + ATP [cytosol] + gly-asp-L [extracellular] => ADP [cytosol] + Phosphate [cytosol] + H+ [cytosol] + gly-asp-L [cytosol]. oligopeptide-transporting ATPase (EC 3.6.3.23), encoded by 1346615_._3_._peg_._80 or 1346615_._3_._peg_._82 or 1346615_._3_._peg_._79 or (1346615_._3_._peg_._1201 or 1346615_._3_._peg_._33 or 1346615_._3_._peg_._83 or 1346615_._3_._peg_._84).
- 0.5 O2 [cytosol] + 2 H+ [cytosol] + Menaquinol 8 [cytosol] => H2O [cytosol] + 2 H+ [extracellular] + Menaquinone 8 [cytosol]. cytochrome oxidase bd (menaquinol-8: 2 protons), encoded by 1346615_._3_._peg_._1373 or 1346615_._3_._peg_._1374.
- H2O [cytosol] + ATP [cytosol] + D-Ribose [extracellular] => ADP [cytosol] + Phosphate [cytosol] + H+ [cytosol] + D-Ribose [cytosol]. monosaccharide-transporting ATPase (EC 3.6.3.17), encoded by 1346615_._3_._peg_._359.
- H+ [extracellular] + HYXN [extracellular] <=> H+ [cytosol] + HYXN [cytosol]. Hypoxanthine ion-coupled transport, encoded by 1346615_._3_._peg_._1398 or 1346615_._3_._peg_._1400 or 1346615_._3_._peg_._1402.
- H2O [cytosol] + ATP [cytosol] + crotonobetaine [extracellular] => ADP [cytosol] + Phosphate [cytosol] + H+ [cytosol] + crotonobetaine [cytosol]. Crotono-betaine ABC transport, encoded by (1346615_._3_._peg_._10 or 1346615_._3_._peg_._11) and (1346615_._3_._peg_._10 or 1346615_._3_._peg_._11) and 1346615_._3_._peg_._9.
- H2O [cytosol] + ATP [cytosol] + gly-pro-L [extracellular] => ADP [cytosol] + Phosphate [cytosol] + H+ [cytosol] + gly-pro-L [cytosol]. Dipeptide transport via ABC system (gly-pro-L) (EC 3.A.1.5.-), encoded by 1346615_._3_._peg_._80 or 1346615_._3_._peg_._82 or 1346615_._3_._peg_._79 or (1346615_._3_._peg_._1201 or 1346615_._3_._peg_._33 or 1346615_._3_._peg_._83 or 1346615_._3_._peg_._84).
- H2O [cytosol] + ATP [cytosol] + Gly-Leu [extracellular] => ADP [cytosol] + Phosphate [cytosol] + H+ [cytosol] + Gly-Leu [cytosol]. Gly-Leu ABC transporters (EC 3.A.1.5.-), encoded by 1346615_._3_._peg_._80 or 1346615_._3_._peg_._82 or 1346615_._3_._peg_._79 or (1346615_._3_._peg_._1201 or 1346615_._3_._peg_._33 or 1346615_._3_._peg_._83 or 1346615_._3_._peg_._84).
- O2 [extracellular] <=> O2 [cytosol]. O2 transport via diffusion, no gene assigned.
- H2O [cytosol] + ATP [cytosol] + gly-glu-L [extracellular] => ADP [cytosol] + Phosphate [cytosol] + H+ [cytosol] + gly-glu-L [cytosol]. Dipeptide transport via ABC system (gly-glu), encoded by 1346615_._3_._peg_._80 or 1346615_._3_._peg_._82 or 1346615_._3_._peg_._79 or (1346615_._3_._peg_._1201 or 1346615_._3_._peg_._33 or 1346615_._3_._peg_._83 or 1346615_._3_._peg_._84).
- H2O [cytosol] + ATP [cytosol] + Ala-Gln [extracellular] => ADP [cytosol] + Phosphate [cytosol] + H+ [cytosol] + Ala-Gln [cytosol]. oligopeptide-transporting ATPase (EC 3.6.3.23, 3.A.1.5.-), encoded by 1346615_._3_._peg_._80 or 1346615_._3_._peg_._82 or 1346615_._3_._peg_._79 or (1346615_._3_._peg_._1201 or 1346615_._3_._peg_._33 or 1346615_._3_._peg_._83 or 1346615_._3_._peg_._84).
- H+ [extracellular] + Uracil [extracellular] <=> H+ [cytosol] + Uracil [cytosol]. Uracil permease (EC 2.A.40.-.-), encoded by 1346615_._3_._peg_._1115.
- H2O [cytosol] + ATP [cytosol] + met-L-ala-L [extracellular] => ADP [cytosol] + Phosphate [cytosol] + H+ [cytosol] + met-L-ala-L [cytosol]. Dipeptide transport via ABC system (met-ala) (EC 3.A.1.5.-), encoded by 1346615_._3_._peg_._80 or 1346615_._3_._peg_._82 or 1346615_._3_._peg_._79 or (1346615_._3_._peg_._1201 or 1346615_._3_._peg_._33 or 1346615_._3_._peg_._83 or 1346615_._3_._peg_._84).
- H2O [cytosol] + ATP [cytosol] + gly-asn-L [extracellular] => ADP [cytosol] + Phosphate [cytosol] + H+ [cytosol] + gly-asn-L [cytosol]. Dipeptide transport via ABC system (gly-asn) (EC 3.A.1.5.-), encoded by 1346615_._3_._peg_._80 or 1346615_._3_._peg_._82 or 1346615_._3_._peg_._79 or (1346615_._3_._peg_._1201 or 1346615_._3_._peg_._33 or 1346615_._3_._peg_._83 or 1346615_._3_._peg_._84).
- K+ [extracellular] <=> K+ [cytosol]. Potassium uptake (EC 1.A.1.-.-), encoded by 1346615_._3_._peg_._1061.
- H2O [cytosol] + ATP [cytosol] + Ala-His [extracellular] => ADP [cytosol] + Phosphate [cytosol] + H+ [cytosol] + Ala-His [cytosol]. oligopeptide-transporting ATPase (EC 3.6.3.23, 3.A.1.5.-), encoded by 1346615_._3_._peg_._80 or 1346615_._3_._peg_._82 or 1346615_._3_._peg_._79 or (1346615_._3_._peg_._1201 or 1346615_._3_._peg_._33 or 1346615_._3_._peg_._83 or 1346615_._3_._peg_._84).
- H2O [cytosol] + ATP [cytosol] + Thiamin [extracellular] => ADP [cytosol] + Phosphate [cytosol] + H+ [cytosol] + Thiamin [cytosol]. thiamine transport via ABC system (EC 7.6.2.p), encoded by 1346615_._3_._peg_._1503 and 1346615_._3_._peg_._1504.
- CO2 [extracellular] <=> CO2 [cytosol]. CO2 transporter via diffusion, no gene assigned.
- L-Lysine [extracellular] + H+ [extracellular] => L-Lysine [cytosol] + H+ [cytosol]. L-lysine reversible transport via proton symport, no gene assigned.
- H2O [cytosol] + ATP [cytosol] + Spermidine [extracellular] => ADP [cytosol] + Phosphate [cytosol] + H+ [cytosol] + Spermidine [cytosol]. spermidine transport via ABC system (EC 3.6.3.31), no gene assigned.
- H2O [cytosol] + ATP [cytosol] + Heme [extracellular] => ADP [cytosol] + Phosphate [cytosol] + Heme [cytosol] + H+ [cytosol]. Heme transport via ABC system, no gene assigned.
- Mn2+ [extracellular] + H+ [extracellular] => Mn2+ [cytosol] + H+ [cytosol]. manganese transport in via proton symport (EC 2.A.55.-.-), no gene assigned.
- H+ [extracellular] + L-Isoleucine [extracellular] => H+ [cytosol] + L-Isoleucine [cytosol]. Branched chain amino acid:H+ symporter (Isoleucine), no gene assigned.
- L-Tryptophan [extracellular] + H+ [extracellular] => L-Tryptophan [cytosol] + H+ [cytosol]. L-tryptophan transport in via proton symport (EC 2.A.3.1.-), no gene assigned.
- L-Arginine [extracellular] + H+ [extracellular] => L-Arginine [cytosol] + H+ [cytosol]. ARGt2, no gene assigned.
- H+ [extracellular] + Putrescine [extracellular] => H+ [cytosol] + Putrescine [cytosol]. Transport of putrescine, extracellular, no gene assigned.
- PAN [extracellular] + Na+ [extracellular] => PAN [cytosol] + Na+ [cytosol]. Pantothenate sodium symporter, no gene assigned.
- H+ [extracellular] + ocdca [extracellular] => H+ [cytosol] + ocdca [cytosol]. Octadecanoate transport via proton symport, no gene assigned.
- H+ [extracellular] + Folate [extracellular] => H+ [cytosol] + Folate [cytosol]. folate transport via proton simport, no gene assigned.
- H2O [cytosol] + ATP [cytosol] + meso-2,6-Diaminopimelate [extracellular] => ADP [cytosol] + Phosphate [cytosol] + H+ [cytosol] + meso-2,6-Diaminopimelate [cytosol]. M-diaminopimelic acid ABC transport (EC 7.4.2.-), no gene assigned.
- H+ [extracellular] + L-Valine [extracellular] => H+ [cytosol] + L-Valine [cytosol]. L-valine transport in via proton symport, no gene assigned.
- Cl- [extracellular] => Cl- [cytosol]. chlorideion transport out via diffusion, no gene assigned.
- Ca2+ [extracellular] + H+ [cytosol] => Ca2+ [cytosol] + H+ [extracellular]. calcium transport in/out via proton antiporter (EC 2.A.19.-.-), no gene assigned.
- Nicotinamide ribonucleotide [extracellular] => Nicotinamide ribonucleotide [cytosol]. NMN permease, no gene assigned.
- Menaquinone 7 [extracellular] => Menaquinone 7 [cytosol]. Menaquinone transport, no gene assigned.
- Sulfate [extracellular] + H+ [extracellular] => Sulfate [cytosol] + H+ [cytosol]. sulfate transport in via proton symport (EC 2.A.53.-.-), no gene assigned.
- H2O [cytosol] + ATP [cytosol] + Cu2+ [extracellular] => ADP [cytosol] + Phosphate [cytosol] + Cu2+ [cytosol] + H+ [cytosol]. Copper transport via ABC system, encoded by 1346615_._3_._peg_._1409 or 1346615_._3_._peg_._292.
- H2O [cytosol] + ATP [cytosol] + Cu2+ [cytosol] => ADP [cytosol] + Phosphate [cytosol] + Cu2+ [extracellular] + H+ [cytosol]. Copper-transporting ATPase (EC 3.6.3.-, 3.6.3.4, 3.A.3.-.-), encoded by 1346615_._3_._peg_._1409 or 1346615_._3_._peg_._292.
- H2O [cytosol] + ATP [cytosol] + Mg [extracellular] => ADP [cytosol] + Phosphate [cytosol] + H+ [cytosol] + Mg [cytosol]. Mg2+-importing ATPase (EC 3.6.3.2, 7.2.2.m), no gene assigned.
- Mg [cytosol] <=> Mg [extracellular]. magnesium transport in/out via permease (no H+) (EC 1.A.35.-.-), encoded by 1346615_._3_._peg_._1441.